# Cardiolipin Biosynthesis CL(13:0/a-15:0/i-16:0/i-22:0) (SMP0271057)

Organism: Mus musculus
Category: Metabolite Pathway / Metabolic

## Summary
Cardiolipin (CL) is an important component of the inner mitochondrial membrane where it constitutes about 20% of the total lipid composition. It is essential for the optimal function of numerous enzymes that are involved in mitochondrial energy metabolism (Wikipedia). Cardiolipin biosynthesis occurs mainly in the mitochondria, but there also exists an alternative synthesis route for CDP-diacylglycerol that takes place in the endoplasmic reticulum. This second route may supplement this pathway. All membrane-localized enzymes are coloured dark green in the image. First, dihydroxyacetone phosphate (or glycerone phosphate) from glycolysis is used by the cytosolic enzyme glycerol-3-phosphate dehydrogenase [NAD(+)] to synthesize sn-glycerol 3-phosphate. Second, the mitochondrial outer membrane enzyme glycerol-3-phosphate acyltransferase esterifies an acyl-group to the sn-1 position of sn-glycerol 3-phosphate to form 1-acyl-sn-glycerol 3-phosphate (lysophosphatidic acid or LPA). Third, the enzyme 1-acyl-sn-glycerol-3-phosphate acyltransferase converts LPA into phosphatidic acid (PA or 1,2-diacyl-sn-glycerol 3-phosphate) by esterifying an acyl-group to the sn-2 position of the glycerol backbone. PA is then transferred to the inner mitochondrial membrane to continue cardiolipin synthesis. Fourth, magnesium-dependent phosphatidate cytidylyltransferase catalyzes the conversion of PA into CDP-diacylglycerol. Fifth, CDP-diacylglycerol--glycerol-3-phosphate 3-phosphatidyltransferase synthesizes phosphatidylglycerophosphate (PGP). Sixth, phosphatidylglycerophosphatase and protein-tyrosine phosphatase dephosphorylates PGP to form phosphatidylglycerol (PG). Last, cardiolipin synthase catalyzes the synthesis of cardiolipin by transferring a phosphatidyl group from a second CDP-diacylglycerol to PG. It requires a divalent metal cation cofactor.

## References
PMID 3027100, PMID 3755721, PMID 3015943, PMID 1721057, PMID 16682971, PMID 16141072